One subsystem of Generated by homology with MetaCyc database (JunGeng/Microbiota-D3), a genome-scale metabolic model of Methanobrevibacter smithii ATCC 35061: 6 reactions and 6 genes.

reaction | equation | compartment | EC | gene rule | PMID
2-furaldehyde phosphate synthase | 2 D-glyceraldehyde 3-phosphate -> (5-formylfuran-3-yl)methyl phosphate + phosphate + 2 H2O | system | 4.2.3.153 | MSM_RS08160 [WP_011954643.1] | -
2-furaldehyde phosphate aminotransferase | (5-formylfuran-3-yl)methyl phosphate + L-alanine -> [5-(aminomethyl)furan-3-yl]methyl phosphate + pyruvate | system | 2.6.1.108 | MSM_RS03930 [WP_004035505.1] | -
[5-(aminomethyl)furan-3-yl]methyl phosphate kinase | ATP + [5-(aminomethyl)furan-3-yl]methyl phosphate -> ADP + [5-(aminomethyl)furan-3-yl]methyl diphosphate | system | 2.7.4.31 | MSM_RS03020 [WP_048058610.1] | -
(4-{4-[2-(gamma-L-glutamylamino)ethyl]phenoxymethyl}furan-2-yl)methanamine synthase | gamma-glutamyltyramine + [5-(aminomethyl)furan-3-yl]methyl diphosphate -> (4-{4-[2-(gamma-L-glutamylamino)ethyl]phenoxymethyl}furan-2-yl)methanamine + diphosphate | system | 2.5.1.131 | MSM_RS04255 [WP_011954126.1] | -
tyrosine decarboxylase;L-tyrosine decarboxylase | H+ + L-tyrosine -> CO2 + tyramine | system | 4.1.1.25 | mfnA [WP_011954214.1] | -
tyramine--L-glutamate ligase | ATP + L-glutamate + tyramine -> ADP + gamma-glutamyltyramine + H+ + phosphate | system | 6.3.4.24 | MSM_RS04260 [WP_004033076.1] | -

Genes: MSM_RS04260, MSM_RS08160, MSM_RS04255, MSM_RS03020, MSM_RS03930, mfnA

Subsystem: methanofuran biosynthesis